UDP-N-acetyl-alpha-D-mannosaminouronate biosynthesis in an organism or community that the file does not name
Subsystem of Clostridium_sp_M62 (aitorres2/Analysis-of-Metabolic-Interactions-in-a-Synthetic-Consortium-Including-Butyrogenic-Gut-Microbes), a genome-scale metabolic model of an organism or community that the file does not name. It holds 3 reactions and 1 gene.

1. UDP-N-acetyl-D-glucosamine 2-epimerase, EC 5.1.3.14
   H2O + UDP-N-acetylglucosamine -> UDP + N-Acetyl-D-mannosamine  (cytosol)
   Genes: contig_7_60949_59873

2. UDP-N-acetyl-D-glucosamine 2-epimerase, EC 5.1.3.14
   UDP-N-acetylglucosamine <-> UDP-N-acetyl-D-mannosamine  (cytosol)
   Genes: contig_7_60949_59873

3. N-acetyl-D-mannosamine N-acetylmannosaminohydrolase, EC 5.1.3.14
   H2O + UDP-N-acetyl-D-mannosamine -> UDP + N-Acetyl-D-mannosamine  (cytosol)
   Genes: contig_7_60949_59873